One subsystem of Path2Models BMID000000140585, a genome-scale metabolic model of Francisella tularensis subsp. tularensis (strain WY96-3418): 1 reaction and 2 genes.
The model assigns no subsystems; reactions are grouped by the KEGG pathway of their KEGG reaction, so a group may be only a fragment of its pathway. Arrows are two-way because the pipeline did not curate directions.

- H2O + penicillin <=> penicilloic acid in the intracellular. Penicillin hydrolase (EC 3.5.2.6), encoded by FTW_1047 or FTW_1117.

Genes: FTW_1047, FTW_1117

Subsystem: Penicillin and cephalosporin biosynthesis